One subsystem of 1496.5994.PATRIC.KEGGprot.bhi (csbl/cdifficile_diet_interactions), a genome-scale metabolic model of an organism or community that the file does not name: 3 reactions and 4 genes.
The model file names no subsystems; reactions are grouped by the subsystem or pathway that their identifiers have in BiGG, VMH, KEGG or MetaCyc, so a group may be only a fragment of its pathway.
Gene identifiers with a prefix, such as cdf:CD630_07330, appear to be sequence matches in KEGG and can belong to other species.

1. ATP:lipoate adenylyltransferase, EC 2.7.7.63
   (R)-Lipoic acid + ATP → PPi + Lipoyl-AMP  (cytosol)
   Genes: cdf:CD630_07330 or cdf:CD630_00460 or cdf:CD630_16540

2. rxn07585, EC 2.7.7.63
   Lipoyl-AMP + Apoprotein ⇌ AMP + Protein N6-(lipoyl)lysine + 2 H+  (cytosol)
   Genes: cdf:CD630_07330 or cdf:CD630_00460 or cdf:CD630_16540

3. octanoyl-[acp]:protein N6-octanoyltransferase, EC 2.3.1.181
   Apoprotein + Octanoyl-ACP ⇌ Protein N6-(octanoyl)lysine + H+ + ACP  (cytosol)
   Genes: bdo:EL88_08185

Subsystem: Lipoic acid metabolism